Gut microbiome atlas model msp_0127: Glycerolipid metabolism
Organism: Ruminococcus sp. CAG:353 & sp. 2789STDY5834938 (metagenomic species pangenome msp_0127)
13 reactions.
The model file names no subsystems; reactions are grouped by the subsystem or pathway that their identifiers have in BiGG, VMH, KEGG or MetaCyc, so a group may be only a fragment of its pathway.

reaction | equation | compartment | EC | gene rule | PMID
rxn00763: Glycerol:NAD+ oxidoreductase | NADH + H+ + D-Glyceraldehyde => NAD + Glycerol | cytosol | 1.1.1.1, 1.1.1.2, 1.1.1.21, 1.1.1.72 | - | -
rxn00764: Glycerol:NADP+ 2-oxidoreductase | NADPH + H+ + Glycerone => NADP + Glycerol | cytosol | 1.1.1.156 | - | -
rxn00765: Glycerol:NADP+ oxidoreductase | NADPH + H+ + D-Glyceraldehyde => NADP + Glycerol | cytosol | 1.1.1.1, 1.1.1.2, 1.1.1.21, 1.1.1.72 | - | -
rxn02235: propane-1,3-diol:NAD+ 1-oxidoreductase | NADH + H+ + 3-Hydroxypropanal => NAD + 1,3-Propanediol | cytosol | 1.1.1.202 | - | -
rxn05901: acyl-CoA:sn-glycerol-3-phosphate 1-O-acyltransferase | Glycerol-3-phosphate + Acyl-CoA => CoA + 1-Acyl-sn-glycerol 3-phosphate | cytosol | 2.3.1.15 | - | -
rxn06140: 1-acylglycerol-3-phosphate O-acyltransferase | 1-Acyl-sn-glycerol 3-phosphate + Acyl-CoA => CoA + 1,2-diacyl-sn-glycerol 3-phosphate | cytosol | 2.3.1.51 | - | -
rxn06139: ATP:1,2-diacylglycerol 3-phosphotransferase | ATP + 1,2-Diacyl-sn-glycerol => ADP + 1,2-diacyl-sn-glycerol 3-phosphate | cytosol | 2.7.1.107 | - | -
rxn06217: 1,2-Diacyl-sn-glycerol acylhydrolase | H2O + 1,2-Diacyl-sn-glycerol => Carboxylic acid + H+ + Glyceride | cytosol | 3.1.1.3, 3.1.1.79 | - | -
rxn00983: Glycerol-ester acylhydrolase | H2O + Glyceride => Carboxylic acid + H+ + Glycerol | cytosol | 3.1.1.23, 3.1.1.79 | - | -
rxn06219: UDPglucose:1,2-diacylglycerol 3-D-glucosyltransferase | UDP-glucose + 1,2-Diacyl-sn-glycerol <=> UDP + Glcbeta1->3acyl2Gro | cytosol | 2.4.1.157 | - | -
rxn06671: Diglucosyl diacylglycerol synthase | UDP-glucose + Glcbeta1->3acyl2Gro <=> UDP + Diglucosyl-diacylglycerol | cytosol | 2.4.1.- | - | -
rxn07172: UDP-sulfoquinovose:diacylglycerol alpha-D-sulfoquinovosyltransferase | UDP-6-sulfoquinovose + 1,2-Diacyl-sn-glycerol <=> UDP + SQDG | cytosol | 2.4.1.- | - | -
rxn11609: Digalactosyl-diacylglycerol galactohydrolase | H2O + DGDG => Galactose + MGDG | cytosol | 3.2.1.22 | - | -